Pentose and glucuronate interconversions in Streptococcus mitis 11 5
Subsystem of AGORA2 Streptococcus mitis 11 5, a genome-scale metabolic model of Streptococcus mitis 11 5, version 2.01. It holds 11 reactions and 13 genes.

1. L-arabinitol:NADP oxidoreductase, EC 1.1.1.21
   L-arabinitol + Nicotinamide adenine dinucleotide phosphate <=> L-arabinose + proton + Nicotinamide adenine dinucleotide phosphate - reduced  (cytosol)
   Genes: D064_RS16865

2. L-arabinose isomerase, EC 5.3.1.4
   L-arabinose <=> L-Ribulose  (cytosol)
   Genes: WP_004256796.1 or D064_RS16745

3. 2-dehydro-3-deoxygluconokinase, EC 2.7.1.178, 2.7.1.45
   2-Dehydro-3-deoxy-D-gluconate + ATP => 2-Dehydro-3-deoxy-D-gluconate 6-phosphate + ADP + proton  (cytosol)
   Genes: D064_RS15620

4. D ribose aldose ketose isomerase
   D-ribose <=> D-ribulose  (cytosol)
   Genes: D064_RS15150

5. GDP-L-galactose phosphorylase
   hydrogenphosphate + GDP-L-galactose <=> D-galactopyranose 1-phosphate + GDP + proton  (cytosol)
   Genes: WP_025172903.1

6. D-Galactono-1,4-lactone hydroxyacylhydrolase
   gamma-D-Galactonolactone + Water <=> D-Galactonate + proton  (cytosol)
   Genes: WP_004255263.1

7. ATP:D-galacturonate 1-phosphotransferase
   ATP + D-Galacturonate <=> ADP + D-Galacturonate 1-phosphate  (cytosol)
   Genes: WP_001181376.1

8. ATP:D-ribulose-5-phosphate 1-phosphotransferase, EC 2.7.1.19
   ATP + D-ribulose 5-phosphate(2-) <=> ADP + proton + D-Ribulose 1,5-bisphosphate  (cytosol)
   Genes: D064_RS13755

9. L-ribulose-5-phosphate 3-epimerase, EC 5.1.3.22, 5.-.-.-
   L-Ribulose 5-phosphate <=> L-Xylulose 5-phosphate  (cytosol)
   Genes: 1239792.3.755_38.peg

10. UDP galactose:undecaprenyl-phosphate galactose phosphotransferase
   Undecaprenyl phosphate + UDP-D-galactose(2-) <=> alpha-D-Galactosyl-diphosphoundecaprenol + UMP  (cytosol)
   Genes: D064_RS19210

11. xylose isomerase, EC 5.3.1.5
   aldehydo-D-xylose <=> D-xylulose  (cytosol)
   Genes: KK076_RS00970 [WP_000018268.1] or D064_RS19740

Genes: D064_RS16865, WP_004256796.1, D064_RS16745, D064_RS15620, D064_RS15150, WP_025172903.1, WP_004255263.1, WP_001181376.1, D064_RS13755, 1239792.3.755_38.peg, D064_RS19210, KK076_RS00970, D064_RS19740